Tryptophan metabolism in Sus scrofa
Subsystem of Path2Models BMID000000140513, a genome-scale metabolic model of Sus scrofa. It holds 36 reactions and 40 genes.
The model assigns no subsystems; reactions are grouped by the KEGG pathway of their KEGG reaction, so a group may be only a fragment of its pathway. Arrows are two-way because the pipeline did not curate directions.

1. (S)-3-Hydroxybutanoyl-CoA hydro-lyase (MNXR1863_i), EC 4.2.1.-, 4.2.1.116, 4.2.1.17, 4.2.1.55
   H2O + crotonoyl-CoA(4-) <-> (S)-3-hydroxybutanoyl-CoA(4-)  (intracellular)
   Genes: ECHS1 or HADHA or EHHADH
   KEGG R03026

2. (S)-3-Hydroxybutanoyl-CoA:NAD+ oxidoreductase (MNXR2899_i), EC 1.1.1.157, 1.1.1.211, 1.1.1.35
   H(+) + NADH(2-) + acetoacetyl-CoA(4-) <-> (S)-3-hydroxybutanoyl-CoA(4-) + NAD(+)  (intracellular)
   Genes: HADH or EHHADH
   KEGG R01975

3. 2-oxoadipate dehydrogenase complex (MNXR103_i), EC 1.2.1.52, 1.2.4.2, 1.8.1.4, 2.3.1.61
   CoA + 2-oxoadipate(2-) + NAD(+) <-> NADH(2-) + CO(2) + glutaryl-CoA(5-)  (intracellular)
   Genes: OGDH or OGDHL
   KEGG R01933

4. Glutaryl-CoA:(acceptor) 2,3-oxidoreductase (decarboxylating) (MNXR58248_i), EC 1.3.8.6, 1.3.99.7
   CO(2) + crotonoyl-CoA(4-) + a reduced electron-transfer flavoprotein <-> Electron-transferring flavoprotein + glutaryl-CoA(5-)  (intracellular)
   Genes: GCDH
   KEGG R02488

5. 5-Hydroxykynurenamine decarboxy-lyase (MNXR279_i), EC 4.1.1.28
   H(+) + 5-hydroxy-L-kynurenine <-> CO(2) + 5-hydroxykynurenamine  (intracellular)
   Genes: DDC
   KEGG R04909

6. 5-Hydroxykynurenamine:oxygen oxidoreductase(deaminating)(flavin-containing) (MNXR280_i), EC 1.4.3.4
   H2O + 5-hydroxykynurenamine + dioxygen <-> NH4(+) + H2O + hydrogen peroxide + quinoline-4,6-diol  (intracellular)
   Genes: MAOA or MAOB
   KEGG R04908

7. L-Tryptophan:oxygen oxidoreductase (deaminating) (MNXR6120_i), EC 1.4.3.2
   H2O + dioxygen + L-tryptophan zwitterion <-> NH4(+) + hydrogen peroxide + 3-(indol-3-yl)pyruvate  (intracellular)
   Genes: IL4I1 or LOC100525099
   KEGG R00677

8. L-Tryptophan:2-oxoglutarate aminotransferase (MNXR32513_i), EC 2.6.1.27
   2-oxoglutarate + L-tryptophan zwitterion <-> 3-(indol-3-yl)pyruvate + L-glutamate  (intracellular)
   Genes: IL4I1 or LOC100525099
   KEGG R00684

9. 3-Hydroxy-L-kynurenine:2-oxoglutarate aminotransferase (MNXR30479_i), EC 2.6.1.7
   2-oxoglutarate + 3-hydroxy-L-kynurenine zwitterion <-> 4-(2-amino-3-hydroxyphenyl)-2,4-dioxobutanoate + L-glutamate  (intracellular)
   Genes: AADAT or KYAT3 or KYAT1
   KEGG R04171

10. L-Kynurenine:2-oxoglutarate aminotransferase (MNXR31773_i), EC 2.6.1.7
   2-oxoglutarate + L-kynurenine zwitterion <-> 4-(2-aminophenyl)-2,4-dioxobutanoate + L-glutamate  (intracellular)
   Genes: AADAT or KYAT3 or KYAT1
   KEGG R01956

11. RXN-10139.c (MNXR20867_i), EC 2.6.1.-, 2.6.1.99
   pyruvate + L-tryptophan zwitterion <-> 3-(indol-3-yl)pyruvate + L-alanine zwitterion  (intracellular)
   Genes: IL4I1 or LOC100525099
   KEGG R10180

12. Formylkynurenine hydrolase (MNXR3226_i), EC 3.7.1.3
   H(+) + N-formylanthranilate + L-alanine zwitterion <-> N-formyl-L-kynurenine zwitterion + H2O  (intracellular)
   Genes: KYNU or KYNU
   KEGG R03936

13. L-tryptophan:oxygen 2,3-oxidoreductase (decyclizing) (MNXR5138_i), EC 1.13.11.11, 1.13.11.52
   dioxygen + L-tryptophan zwitterion <-> N-formyl-L-kynurenine zwitterion  (intracellular)
   Genes: IDO2 or IDO1 or TDO2
   KEGG R00678

14. L-Kynurenine hydrolase (MNXR3184_i), EC 3.7.1.3
   H2O + L-kynurenine zwitterion <-> H(+) + anthranilate + L-alanine zwitterion  (intracellular)
   Genes: KYNU or KYNU
   KEGG R00987

15. 3-Hydroxy-L-kynurenine hydrolase (MNXR2978_i), EC 3.7.1.3
   H2O + 3-hydroxy-L-kynurenine zwitterion <-> H(+) + L-alanine zwitterion + 3-hydroxyanthranilate  (intracellular)
   Genes: KYNU or KYNU
   KEGG R02668

16. R02670 (MNXR46091_i), EC 1.11.1.21, 1.11.1.6
   2 H(+) + 2 hydrogen peroxide + 2 superoxide + Cinnavalininate <-> 2 3-hydroxyanthranilate + 4 dioxygen  (intracellular)
   Genes: CAT
   KEGG R02670

17. 3-Hydroxyanthranilate:oxygen 3,4-oxidoreductase (decyclizing) (MNXR153_i), EC 1.13.11.6
   H(+) + cis,cis-2-amino-3-(3-oxoprop-1-enyl)but-2-enedioate <-> 3-hydroxyanthranilate + dioxygen  (intracellular)
   Genes: HAAO
   KEGG R02665

18. melatonin:oxygen 2,3-dioxygenase (indole-decyclizing) (MNXR3477_i), EC 1.13.11.42, 1.13.11.52
   melatonin + dioxygen <-> N1-acetyl-N2-formyl-5-methoxykynuramine  (intracellular)
   Genes: IDO2 or IDO1
   KEGG R03628

19. substrate,reduced-flaboprotein:oxygen oxidoreductase (RH-hydroxylating or -epoxidizing) (MNXR21194_i), EC 1.14.14.1
   H2O + an oxidized flavoprotein + 6-hydroxymelatonin <-> melatonin + a reduced flavoprotein + dioxygen  (intracellular)
   Genes: CYP1A2 or CYP1B1 or CYP1A1
   KEGG R03629

20. 5-hydroxytryptamine:oxygen 2,3-dioxygenase (indole-decyclizing) (MNXR32429_i), EC 1.13.11.42, 1.13.11.52
   Formyl-5-hydroxykynurenamine <-> serotonin + dioxygen  (intracellular)
   Genes: IDO2 or IDO1
   KEGG R02909

21. 5-hydroxy-L-tryptophan:oxygen 2,3-dioxygenase (indole-decyclizing) (MNXR277_i), EC 1.13.11.42, 1.13.11.52
   dioxygen + 5-hydroxy-L-tryptophan zwitterion <-> 5-hydroxy-N-formylkynurenine  (intracellular)
   Genes: IDO2 or IDO1
   KEGG R02702

22. L-Kynurenine,NADPH:oxygen oxidoreductase (3-hydroxylating) (MNXR3185_i), EC 1.14.13.9
   H2O + NADP(+) + 3-hydroxy-L-kynurenine zwitterion <-> H(+) + L-kynurenine zwitterion + dioxygen + NADPH  (intracellular)
   Genes: KMO
   KEGG R01960

23. L-Tryptophan,tetrahydrobiopterin:oxygen oxidoreductase (5-hydroxylating) (MNXR6063_i), EC 1.14.16.4
   5,6,7,8-tetrahydrobiopterin + dioxygen + L-tryptophan zwitterion <-> H2O + D-erythro-7,8-dihydrobiopterin + 5-hydroxy-L-tryptophan zwitterion  (intracellular)
   Genes: TPH1 or TPH2
   KEGG R01814

24. 5-Hydroxy-L-tryptophan decarboxy-lyase (MNXR272_i), EC 4.1.1.28
   H(+) + 5-hydroxy-L-tryptophan zwitterion <-> CO(2) + serotonin  (intracellular)
   Genes: DDC
   KEGG R02701

25. 2-Amino-3-carboxymuconate semialdehyde carboxy-lyase (MNXR55825_i), EC 4.1.1.45
   2 H(+) + cis,cis-2-amino-3-(3-oxoprop-1-enyl)but-2-enedioate <-> CO(2) + 2-aminomuconic 6-semialdehyde  (intracellular)
   Genes: ACMSD
   KEGG R04323

26. L-Tryptophan decarboxy-lyase (MNXR3344_i), EC 4.1.1.28
   H(+) + L-tryptophan zwitterion <-> CO(2) + tryptaminium  (intracellular)
   Genes: DDC
   KEGG R00685

27. Tryptamine:oxygen oxidoreductase(deaminating) (MNXR5148_i), EC 1.4.3.21, 1.4.3.22, 1.4.3.4
   H(+) + H2O + dioxygen + tryptaminium <-> H(+) + NH4(+) + hydrogen peroxide + indole-3-acetaldehyde  (intracellular)
   Genes: MAOA or MAOB or AOC1
   KEGG R02173

28. Indole-3-acetaldehyde:NAD+ oxidoreductase (MNXR654_i), EC 1.2.1.3
   H2O + indole-3-acetaldehyde + NAD(+) <-> 2 H(+) + NADH(2-) + indole-3-acetate  (intracellular)
   Genes: ALDH9A1 or ALDH1B1 or 100515532 or ALDH3A2 or ALDH2
   KEGG R02678

29. 5-Hydroxyindoleacetaldehyde:NAD+ oxidoreductase (MNXR275_i), EC 1.2.1.3
   2 H(+) + NADH(2-) + (5-hydroxyindol-3-yl)acetate <-> (5-hydroxyindol-3-yl)acetaldehyde + H2O + NAD(+)  (intracellular)
   Genes: ALDH9A1 or ALDH1B1 or 100515532 or ALDH3A2 or ALDH2 or AOX1 or AOX2
   KEGG R04903

30. 5-Hydroxytryptamine:oxygen oxidoreductase(deaminating)(flavin-containing) (MNXR276_i), EC 1.4.3.21, 1.4.3.22, 1.4.3.4
   H(+) + H2O + serotonin + dioxygen <-> H(+) + (5-hydroxyindol-3-yl)acetaldehyde + NH4(+) + hydrogen peroxide  (intracellular)
   Genes: MAOA or MAOB
   KEGG R02908

31. 5-hydroxyindoleacetaldehyde:oxygen oxidoreductase (MNXR274_i), EC 1.2.3.1
   H(+) + (5-hydroxyindol-3-yl)acetate + hydrogen peroxide <-> (5-hydroxyindol-3-yl)acetaldehyde + H2O + dioxygen  (intracellular)
   Genes: AOX1 or AOX2 or ALDH9A1 or ALDH1B1 or 100515532 or ALDH3A2 or ALDH2
   KEGG R04904

32. 3-Hydroxykynurenamine:oxygen oxidoreductase(deaminating)(flavin-containing) (MNXR54910_i), EC 1.4.3.4
   dioxygen + 3-Hydroxykynurenamine <-> NH4(+) + hydrogen peroxide + quinoline-4,8-diol  (intracellular)
   Genes: MAOA or MAOB
   KEGG R04907

33. S-Adenosyl-L-methionine:amine N-methyltransferase (MNXR40689_i), EC 2.1.1.49
   H(+) + S-adenosyl-L-homocysteine + N-Methyltryptamine <-> S-adenosyl-L-methionine + tryptaminium  (intracellular)
   Genes: INMT
   KEGG R02174

34. S-Adenosyl-L-methionine:amine N-methyltransferase (MNXR32430_i), EC 2.1.1.49
   H(+) + S-adenosyl-L-homocysteine + N-Methylserotonin <-> S-adenosyl-L-methionine + serotonin  (intracellular)
   Genes: INMT
   KEGG R02910

35. Acetyl-CoA:aralkylamine N-acetyltransferase (MNXR4905_i), EC 2.3.1.5, 2.3.1.87
   H(+) + CoA + N-acetylserotonin <-> acetyl-CoA(4-) + serotonin  (intracellular)
   Genes: LOC100518330
   KEGG R02911

36. Acetyl-CoA:acetyl-CoA C-acetyltransferase (MNXR341_i), EC 2.3.1.16, 2.3.1.9
   CoA + acetoacetyl-CoA(4-) <-> 2 acetyl-CoA(4-)  (intracellular)
   Genes: ACAT2 or ACAT1
   KEGG R00238

Genes: HADH, EHHADH, ECHS1, HADHA, ACAT2, ACAT1, GCDH, CAT, IDO2, IDO1, TDO2, IL4I1, LOC100525099, CYP1A2, CYP1B1, CYP1A1, LOC100518330, MAOA, MAOB, DDC, OGDH, OGDHL, ACMSD, HAAO, KYNU, KMO, TPH1, TPH2, AADAT, KYAT3, KYAT1, ALDH9A1, ALDH1B1, 100515532, ALDH3A2, ALDH2, AOX1, AOX2, AOC1, INMT